A KEGG organism pathway
Organism: Xenorhabdus doucetiae (Prokaryotes > Bacteria > Enterobacteria > Xenorhabdus) (part 1 of 3)
Projected from a reference pathway through KEGG orthologs, so not all of it need apply to this organism.

Reaction sequence 1:
(1) L-Glutamate <=> L-Glutamyl-tRNA(Glu). tRNA(Glu) + L-Glutamate + ATP <=> L-Glutamyl-tRNA(Glu) + Diphosphate + AMP (R05578, EC 6.1.1.17). Catalysed by glutamyl-tRNA synthetase: gltX (XDD1_2698).
(2) L-Glutamyl-tRNA(Glu) <=> (S)-4-Amino-5-oxopentanoate. L-Glutamyl-tRNA(Glu) + NADPH + H+ <=> (S)-4-Amino-5-oxopentanoate + tRNA(Glu) + NADP+ (R04109, EC 1.2.1.70). Catalysed by glutamyl-tRNA reductase: hemA (XDD1_2003).
(3) (S)-4-Amino-5-oxopentanoate <=> 5-Aminolevulinate. 5-Aminolevulinate <=> (S)-4-Amino-5-oxopentanoate (R02272, EC 5.4.3.8). Catalysed by glutamate-1-semialdehyde 2,1-aminomutase: hemL (XDD1_3119).
(4) 5-Aminolevulinate <=> Porphobilinogen. 2 5-Aminolevulinate <=> Porphobilinogen + 2 H2O (R00036, EC 4.2.1.24). Catalysed by porphobilinogen synthase: hemB (XDD1_3193).
(5) Porphobilinogen <=> Hydroxymethylbilane. 4 Porphobilinogen + H2O <=> Hydroxymethylbilane + 4 Ammonia (R00084, EC 2.5.1.61). Catalysed by hydroxymethylbilane synthase: hemC (XDD1_0363).
(6) Hydroxymethylbilane <=> Uroporphyrinogen III. Hydroxymethylbilane <=> Uroporphyrinogen III + H2O (R03165, EC 4.2.1.75). Catalysed by uroporphyrinogen-III synthase: hemD (XDD1_0362).
(7) Uroporphyrinogen III <=> Coproporphyrinogen III. Uroporphyrinogen III <=> Coproporphyrinogen III + 4 CO2 (R03197, EC 4.1.1.37). Catalysed by uroporphyrinogen decarboxylase: hemE (XDD1_3613).
(8) Coproporphyrinogen III <=> Protoporphyrinogen IX. Coproporphyrinogen III + Oxygen <=> Protoporphyrinogen IX + 2 CO2 + 2 H2O (R03220, EC 1.3.3.3). Catalysed by coproporphyrinogen III oxidase: hemF (XDD1_2759). Alternatively: Coproporphyrinogen III + 2 S-Adenosyl-L-methionine <=> Protoporphyrinogen IX + 2 CO2 + 2 L-Methionine + 2 5'-Deoxyadenosine (R06895, EC 1.3.98.3). Catalysed by oxygen-independent coproporphyrinogen III oxidase: hemN (XDD1_3840).
(9) Protoporphyrinogen IX <=> Protoporphyrin. Protoporphyrinogen IX + 3 Quinone <=> Protoporphyrin + 3 Hydroquinone (R09489, EC 1.3.5.3). Catalysed by menaquinone-dependent protoporphyrinogen oxidase: hemG (XDD1_3184).
(10) Protoporphyrin <=> Heme. Protoporphyrin + Fe2+ <=> Heme + 2 H+ (R00310, EC 4.98.1.1). Catalysed by protoporphyrin/coproporphyrin ferrochelatase: hemH (XDD1_0912).

Reaction sequence 2:
(1) Pyruvate <=> (S)-2-Acetolactate. (S)-2-Acetolactate + CO2 <=> 2 Pyruvate (R00226, EC 2.2.1.6). Catalysed by acetolactate synthase I/II/III large subunit: ilvG (XDD1_0329), ilvI (XDD1_3030); acetolactate synthase I/III small subunit: ilvH (XDD1_3029); acetolactate synthase II small subunit: ilvM (XDD1_0330).
(2) (S)-2-Acetolactate <=> 3-Hydroxy-3-methyl-2-oxobutanoic acid (R05071, EC 1.1.1.86). Catalysed by ketol-acid reductoisomerase: ilvC (XDD1_0338).
(3) 3-Hydroxy-3-methyl-2-oxobutanoic acid <=> (R)-2,3-Dihydroxy-3-methylbutanoate. (R)-2,3-Dihydroxy-3-methylbutanoate + NADP+ <=> 3-Hydroxy-3-methyl-2-oxobutanoic acid + NADPH + H+ (R04440, EC 1.1.1.86). Catalysed by ketol-acid reductoisomerase: ilvC.
Alternative to steps 2-3: (S)-2-Acetolactate => (R)-2,3-Dihydroxy-3-methylbutanoate. (R)-2,3-Dihydroxy-3-methylbutanoate + NADP+ <=> (S)-2-Acetolactate + NADPH + H+ (R04439, EC 1.1.1.86). Catalysed by ketol-acid reductoisomerase: ilvC.
(4) (R)-2,3-Dihydroxy-3-methylbutanoate <=> 3-Methyl-2-oxobutanoic acid. (R)-2,3-Dihydroxy-3-methylbutanoate <=> 3-Methyl-2-oxobutanoic acid + H2O (R04441, EC 4.2.1.9). Catalysed by dihydroxy-acid dehydratase: ilvD (XDD1_0332).
(5) 3-Methyl-2-oxobutanoic acid <=> L-Valine. L-Valine + 2-Oxoglutarate <=> 3-Methyl-2-oxobutanoic acid + L-Glutamate (R01214, EC 2.6.1.42). Catalysed by branched-chain amino acid aminotransferase: ilvE (XDD1_0331).
(6) New starting compound: 2-Oxobutanoate <=> (S)-2-Aceto-2-hydroxybutanoate. Pyruvate + 2-Oxobutanoate <=> (S)-2-Aceto-2-hydroxybutanoate + CO2 (R08648, EC 2.2.1.6). Catalysed by acetolactate synthase I/II/III large subunit: ilvG, ilvI; acetolactate synthase I/III small subunit: ilvH; acetolactate synthase II small subunit: ilvM.
(7) (S)-2-Aceto-2-hydroxybutanoate <=> (R)-3-Hydroxy-3-methyl-2-oxopentanoate (R05069, EC 1.1.1.86). Catalysed by ketol-acid reductoisomerase: ilvC.
(8) (R)-3-Hydroxy-3-methyl-2-oxopentanoate <=> (R)-2,3-Dihydroxy-3-methylpentanoate. (R)-2,3-Dihydroxy-3-methylpentanoate + NADP+ <=> (R)-3-Hydroxy-3-methyl-2-oxopentanoate + NADPH + H+ (R05068, EC 1.1.1.86). Catalysed by ketol-acid reductoisomerase: ilvC.
(9) (R)-2,3-Dihydroxy-3-methylpentanoate <=> (S)-3-Methyl-2-oxopentanoic acid. (R)-2,3-Dihydroxy-3-methylpentanoate <=> (S)-3-Methyl-2-oxopentanoic acid + H2O (R05070, EC 4.2.1.9). Catalysed by dihydroxy-acid dehydratase: ilvD.
(10) (S)-3-Methyl-2-oxopentanoic acid <=> L-Isoleucine. L-Isoleucine + 2-Oxoglutarate <=> (S)-3-Methyl-2-oxopentanoic acid + L-Glutamate (R02199, EC 2.6.1.42). Catalysed by branched-chain amino acid aminotransferase: ilvE.

Reaction sequence 3:
(1) 5-Phospho-alpha-D-ribose 1-diphosphate <=> 1-(5-Phospho-D-ribosyl)-ATP. 1-(5-Phospho-D-ribosyl)-ATP + Diphosphate <=> ATP + 5-Phospho-alpha-D-ribose 1-diphosphate (R01071, EC 2.4.2.17). Catalysed by ATP phosphoribosyltransferase: hisG (XDD1_1528).
(2) 1-(5-Phospho-D-ribosyl)-ATP <=> Phosphoribosyl-AMP. 1-(5-Phospho-D-ribosyl)-ATP + H2O <=> Phosphoribosyl-AMP + Diphosphate (R04035, EC 3.6.1.31). Catalysed by phosphoribosyl-AMP cyclohydrolase / phosphoribosyl-ATP pyrophosphohydrolase: hisI (XDD1_1521).
(3) Phosphoribosyl-AMP <=> 5-(5-Phospho-D-ribosylaminoformimino)-1-(5-phosphoribosyl)-imidazole-4-carboxamide. Phosphoribosyl-AMP + H2O <=> 5-(5-Phospho-D-ribosylaminoformimino)-1-(5-phosphoribosyl)-imidazole-4-carboxamide (R04037, EC 3.5.4.19). Catalysed by phosphoribosyl-AMP cyclohydrolase / phosphoribosyl-ATP pyrophosphohydrolase: hisI.
(4) 5-(5-Phospho-D-ribosylaminoformimino)-1-(5-phosphoribosyl)-imidazole-4-carboxamide <=> N-(5'-Phospho-D-1'-ribulosylformimino)-5-amino-1-(5''-phospho-D-ribosyl)-4-imidazolecarboxamide (R04640, EC 5.3.1.16). Catalysed by phosphoribosylformimino-5-aminoimidazole carboxamide ribotide isomerase: hisA (XDD1_1523).
(5) N-(5'-Phospho-D-1'-ribulosylformimino)-5-amino-1-(5''-phospho-D-ribosyl)-4-imidazolecarboxamide <=> D-erythro-1-(Imidazol-4-yl)glycerol 3-phosphate. N-(5'-Phospho-D-1'-ribulosylformimino)-5-amino-1-(5''-phospho-D-ribosyl)-4-imidazolecarboxamide + L-Glutamine <=> D-erythro-1-(Imidazol-4-yl)glycerol 3-phosphate + 1-(5'-Phosphoribosyl)-5-amino-4-imidazolecarboxamide + L-Glutamate (R04558, EC 4.3.2.10). Catalysed by imidazole glycerol-phosphate synthase subunit HisF: hisF (XDD1_1522); imidazole glycerol-phosphate synthase subunit HisH: hisH (XDD1_1524).
(6) D-erythro-1-(Imidazol-4-yl)glycerol 3-phosphate <=> 3-(Imidazol-4-yl)-2-oxopropyl phosphate. D-erythro-1-(Imidazol-4-yl)glycerol 3-phosphate <=> 3-(Imidazol-4-yl)-2-oxopropyl phosphate + H2O (R03457, EC 4.2.1.19). Catalysed by imidazoleglycerol-phosphate dehydratase / histidinol-phosphatase: hisB (XDD1_1525).
(7) 3-(Imidazol-4-yl)-2-oxopropyl phosphate <=> L-Histidinol phosphate. L-Histidinol phosphate + 2-Oxoglutarate <=> 3-(Imidazol-4-yl)-2-oxopropyl phosphate + L-Glutamate (R03243, EC 2.6.1.9). Catalysed by histidinol-phosphate aminotransferase: hisC (XDD1_1526).
(8) L-Histidinol phosphate <=> L-Histidinol. L-Histidinol phosphate + H2O <=> L-Histidinol + Orthophosphate (R03013, EC 3.1.3.15). Catalysed by imidazoleglycerol-phosphate dehydratase / histidinol-phosphatase: hisB; histidinol-phosphatase: XDD1_1317.
(9) L-Histidinol <=> L-Histidinal. L-Histidinol + NAD+ <=> L-Histidinal + NADH + H+ (R03012, EC 1.1.1.23). Catalysed by histidinol dehydrogenase: hisD (XDD1_1527).
(10) L-Histidinal <=> L-Histidine. L-Histidinal + H2O + NAD+ <=> L-Histidine + NADH + H+ (R01163, EC 1.1.1.23). Catalysed by histidinol dehydrogenase: hisD.

Reaction sequence 4:
(1) GTP <=> 2,5-Diamino-6-(5-phospho-D-ribosylamino)pyrimidin-4(3H)-one. GTP + 4 H2O <=> Formate + 2,5-Diamino-6-(5-phospho-D-ribosylamino)pyrimidin-4(3H)-one + 2 Orthophosphate (R00425, EC 3.5.4.25). Catalysed by GTP cyclohydrolase II: ribA (XDD1_2202).
(2) 2,5-Diamino-6-(5-phospho-D-ribosylamino)pyrimidin-4(3H)-one <=> 5-Amino-6-(5'-phosphoribosylamino)uracil. 2,5-Diamino-6-(5-phospho-D-ribosylamino)pyrimidin-4(3H)-one + H2O <=> 5-Amino-6-(5'-phosphoribosylamino)uracil + Ammonia (R03459, EC 3.5.4.26). Catalysed by diaminohydroxyphosphoribosylaminopyrimidine deaminase / 5-amino-6-(5-phosphoribosylamino)uracil reductase: ribD (XDD1_0838).
(3) 5-Amino-6-(5'-phosphoribosylamino)uracil <=> 5-Amino-6-(5'-phospho-D-ribitylamino)uracil. 5-Amino-6-(5'-phospho-D-ribitylamino)uracil + NADP+ <=> 5-Amino-6-(5'-phosphoribosylamino)uracil + NADPH + H+ (R03458, EC 1.1.1.193). Catalysed by diaminohydroxyphosphoribosylaminopyrimidine deaminase / 5-amino-6-(5-phosphoribosylamino)uracil reductase: ribD.
(4) 5-Amino-6-(5'-phospho-D-ribitylamino)uracil <=> 5-Amino-6-(1-D-ribitylamino)uracil. 5-Amino-6-(5'-phospho-D-ribitylamino)uracil + H2O <=> 5-Amino-6-(1-D-ribitylamino)uracil + Orthophosphate (R07280, EC 3.1.3.104). Catalysed by FMN hydrolase / 5-amino-6-(5-phospho-D-ribitylamino)uracil phosphatase: XDD1_0371.
(5) New starting compound: D-Ribulose 5-phosphate <=> L-3,4-Dihydroxybutan-2-one 4-phosphate. D-Ribulose 5-phosphate <=> L-3,4-Dihydroxybutan-2-one 4-phosphate + Formate (R07281, EC 4.1.99.12). Catalysed by 3,4-dihydroxy 2-butanone 4-phosphate synthase: ribB (XDD1_3405).
(6) 5-Amino-6-(1-D-ribitylamino)uracil + L-3,4-Dihydroxybutan-2-one 4-phosphate <=> 6,7-Dimethyl-8-(D-ribityl)lumazine. 5-Amino-6-(1-D-ribitylamino)uracil + L-3,4-Dihydroxybutan-2-one 4-phosphate <=> 6,7-Dimethyl-8-(D-ribityl)lumazine + 2 H2O + Orthophosphate (R04457, EC 2.5.1.78). Catalysed by 6,7-dimethyl-8-ribityllumazine synthase: ribH (XDD1_0839).
(7) 6,7-Dimethyl-8-(D-ribityl)lumazine <=> Riboflavin. 2 6,7-Dimethyl-8-(D-ribityl)lumazine <=> Riboflavin + 5-Amino-6-(1-D-ribitylamino)uracil (R00066, EC 2.5.1.9). Catalysed by riboflavin synthase: ribE (XDD1_0931), ribE (XDD1_1852).
(8) Riboflavin <=> FMN. ATP + Riboflavin <=> ADP + FMN (R00549, EC 2.7.1.26). Catalysed by riboflavin kinase / FMN adenylyltransferase: ribF (XDD1_0754).
(9) FMN <=> FAD. ATP + FMN <=> Diphosphate + FAD (R00161, EC 2.7.7.2). Catalysed by riboflavin kinase / FMN adenylyltransferase: ribF.

Reaction sequence 5:
(1) Chorismate <=> Isochorismate (R01717, EC 5.4.4.2). Catalysed by menaquinone-specific isochorismate synthase: menF (XDD1_2571).
(2) Isochorismate <=> 2-Succinyl-5-enolpyruvyl-6-hydroxy-3-cyclohexene-1-carboxylate. Isochorismate + 2-Oxoglutarate <=> 2-Succinyl-5-enolpyruvyl-6-hydroxy-3-cyclohexene-1-carboxylate + CO2 (R08165, EC 2.2.1.9). Catalysed by 2-succinyl-5-enolpyruvyl-6-hydroxy-3-cyclohexene-1-carboxylate synthase: menD (XDD1_2570).
(3) 2-Succinyl-5-enolpyruvyl-6-hydroxy-3-cyclohexene-1-carboxylate <=> (1R,6R)-6-Hydroxy-2-succinylcyclohexa-2,4-diene-1-carboxylate. 2-Succinyl-5-enolpyruvyl-6-hydroxy-3-cyclohexene-1-carboxylate <=> (1R,6R)-6-Hydroxy-2-succinylcyclohexa-2,4-diene-1-carboxylate + Pyruvate (R08166, EC 4.2.99.20). Catalysed by 2-succinyl-6-hydroxy-2,4-cyclohexadiene-1-carboxylate synthase: menH (XDD1_2569).
(4) (1R,6R)-6-Hydroxy-2-succinylcyclohexa-2,4-diene-1-carboxylate <=> 2-Succinylbenzoate. 2-Succinylbenzoate + H2O <=> (1R,6R)-6-Hydroxy-2-succinylcyclohexa-2,4-diene-1-carboxylate (R04031, EC 4.2.1.113). Catalysed by o-succinylbenzoate synthase: menC (XDD1_2567).
(5) 2-Succinylbenzoate <=> 2-Succinylbenzoyl-CoA. ATP + 2-Succinylbenzoate + CoA <=> AMP + Diphosphate + 2-Succinylbenzoyl-CoA (R04030, EC 6.2.1.26). Catalysed by o-succinylbenzoate---CoA ligase: menE (XDD1_2566).
(6) 2-Succinylbenzoyl-CoA <=> 1,4-Dihydroxy-2-naphthoyl-CoA. 2-Succinylbenzoyl-CoA <=> 1,4-Dihydroxy-2-naphthoyl-CoA + H2O (R07263, EC 4.1.3.36). Catalysed by naphthoate synthase: menB (XDD1_2568).
(7) 1,4-Dihydroxy-2-naphthoyl-CoA <=> 1,4-Dihydroxy-2-naphthoate. 1,4-Dihydroxy-2-naphthoyl-CoA + H2O <=> 1,4-Dihydroxy-2-naphthoate + CoA (R07262, EC 3.1.2.28). Catalysed by 1,4-dihydroxy-2-naphthoyl-CoA hydrolase: ydiI (XDD1_1846).
(8) 1,4-Dihydroxy-2-naphthoate + all-trans-Polyprenyl diphosphate <=> Demethylmenaquinol. all-trans-Polyprenyl diphosphate + 1,4-Dihydroxy-2-naphthoate <=> Demethylmenaquinol + Diphosphate + CO2 (R10757, EC 2.5.1.74). Catalysed by 1,4-dihydroxy-2-naphthoate polyprenyltransferase: menA (XDD1_0194).
(9) Demethylmenaquinol <=> Menaquinol. Demethylmenaquinol + S-Adenosyl-L-methionine <=> Menaquinol + S-Adenosyl-L-homocysteine (R09736, EC 2.1.1.163). Catalysed by demethylmenaquinone methyltransferase / 2-methoxy-6-polyprenyl-1,4-benzoquinol methylase: ubiE (XDD1_3199).

Reaction sequence 6:
(1) Chorismate <=> 4-Hydroxybenzoate. 4-Hydroxybenzoate + Pyruvate <=> Chorismate (R01302, EC 4.1.3.40). Catalysed by chorismate lyase: ubiC (XDD1_3261).
(2) 4-Hydroxybenzoate + all-trans-Polyprenyl diphosphate <=> 4-Hydroxy-3-polyprenylbenzoate. all-trans-Polyprenyl diphosphate + 4-Hydroxybenzoate <=> 4-Hydroxy-3-polyprenylbenzoate + Diphosphate (R05000, EC 2.5.1.39). Catalysed by 4-hydroxybenzoate polyprenyltransferase: ubiA (XDD1_3260).
(3) 4-Hydroxy-3-polyprenylbenzoate <=> 2-Polyprenylphenol. 2-Polyprenylphenol + CO2 <=> 4-Hydroxy-3-polyprenylbenzoate (R04985, EC 4.1.1.98). Catalysed by 4-hydroxy-3-polyprenylbenzoate decarboxylase: ubiD (XDD1_3191); flavin prenyltransferase: ubiX (XDD1_2658).
(4) 2-Polyprenylphenol <=> 2-Polyprenyl-6-hydroxyphenol. 2-Polyprenylphenol + NADPH + H+ + Oxygen <=> 2-Polyprenyl-6-hydroxyphenol + NADP+ + H2O (R08768, EC 1.14.13.240). Catalysed by 2-polyprenylphenol 6-hydroxylase: visC (XDD1_2975).
(5) 2-Polyprenyl-6-hydroxyphenol <=> 2-Polyprenyl-6-methoxyphenol. 2-Polyprenyl-6-hydroxyphenol + S-Adenosyl-L-methionine <=> 2-Polyprenyl-6-methoxyphenol + S-Adenosyl-L-homocysteine (R08769, EC 2.1.1.222). Catalysed by 2-polyprenyl-6-hydroxyphenyl methylase / 3-demethylubiquinone-9 3-methyltransferase: ubiG (XDD1_2558).
(6) 2-Polyprenyl-6-methoxyphenol <=> 2-Methoxy-6-all-trans-polyprenyl-1,4-benzoquinol. 2-Polyprenyl-6-methoxyphenol + Oxygen <=> 2-Methoxy-6-all-trans-polyprenyl-1,4-benzoquinol + H2O (R12658, EC 1.14.13.-). Catalysed by 2-octaprenyl-6-methoxyphenol hydroxylase: ubiH (XDD1_2976).
(7) 2-Methoxy-6-all-trans-polyprenyl-1,4-benzoquinol <=> 5-Methoxy-2-methyl-3-(all-trans-polyprenyl)benzene-1,4-diol. S-Adenosyl-L-methionine + 2-Methoxy-6-all-trans-polyprenyl-1,4-benzoquinol <=> S-Adenosyl-L-homocysteine + 5-Methoxy-2-methyl-3-(all-trans-polyprenyl)benzene-1,4-diol (R09737, EC 2.1.1.201). Catalysed by demethylmenaquinone methyltransferase / 2-methoxy-6-polyprenyl-1,4-benzoquinol methylase: ubiE.
(8) 5-Methoxy-2-methyl-3-(all-trans-polyprenyl)benzene-1,4-diol <=> 3-Demethylubiquinol. 5-Methoxy-2-methyl-3-(all-trans-polyprenyl)benzene-1,4-diol + Reduced acceptor + Oxygen <=> 3-Demethylubiquinol + Acceptor + H2O (R12067, EC 1.14.99.60). Catalysed by 3-demethoxyubiquinol 3-hydroxylase: ubiF (XDD1_1294).
(9) 3-Demethylubiquinol <=> Ubiquinol. S-Adenosyl-L-methionine + 3-Demethylubiquinol <=> S-Adenosyl-L-homocysteine + Ubiquinol (R12657, EC 2.1.1.64). Catalysed by 2-polyprenyl-6-hydroxyphenyl methylase / 3-demethylubiquinone-9 3-methyltransferase: ubiG.

Reaction sequence 7:
(1) L-Glutamyl-tRNA(Glu) <=> (S)-4-Amino-5-oxopentanoate. Reaction R04109 (hemA), as in step 2 of reaction sequence 1.
(2) (S)-4-Amino-5-oxopentanoate <=> 5-Aminolevulinate. Reaction R02272 (hemL), as in step 3 of reaction sequence 1.
(3) 5-Aminolevulinate <=> Porphobilinogen. Reaction R00036 (hemB), as in step 4 of reaction sequence 1.
(4) Porphobilinogen <=> Hydroxymethylbilane. Reaction R00084 (hemC), as in step 5 of reaction sequence 1.
(5) Hydroxymethylbilane <=> Uroporphyrinogen III. Reaction R03165 (hemD), as in step 6 of reaction sequence 1.
(6) Uroporphyrinogen III <=> Precorrin 2. 2 S-Adenosyl-L-methionine + Uroporphyrinogen III <=> 2 S-Adenosyl-L-homocysteine + Precorrin 2 (R03194, EC 2.1.1.107). Catalysed by uroporphyrin-III C-methyltransferase / precorrin-2 dehydrogenase / sirohydrochlorin ferrochelatase: cysG (XDD1_3170); uroporphyrin-III C-methyltransferase: hemX (XDD1_0361).
(7) Precorrin 2 <=> Sirohydrochlorin. Precorrin 2 + NAD+ <=> Sirohydrochlorin + NADH + H+ (R03947, EC 1.3.1.76). Catalysed by uroporphyrin-III C-methyltransferase / precorrin-2 dehydrogenase / sirohydrochlorin ferrochelatase: cysG.
(8) Sirohydrochlorin <=> Siroheme. Siroheme + 2 H+ <=> Fe2+ + Sirohydrochlorin (R02864, EC 4.99.1.4). Catalysed by uroporphyrin-III C-methyltransferase / precorrin-2 dehydrogenase / sirohydrochlorin ferrochelatase: cysG.

Reaction sequence 8:
(1) Phosphoenolpyruvate + D-Erythrose 4-phosphate <=> 2-Dehydro-3-deoxy-D-arabino-heptonate 7-phosphate. Phosphoenolpyruvate + D-Erythrose 4-phosphate + H2O <=> 2-Dehydro-3-deoxy-D-arabino-heptonate 7-phosphate + Orthophosphate (R01826, EC 2.5.1.54). Catalysed by 3-deoxy-7-phosphoheptulonate synthase: aroF (XDD1_1216), aroG (XDD1_1359), aroH (XDD1_1814).
(2) 2-Dehydro-3-deoxy-D-arabino-heptonate 7-phosphate <=> 3-Dehydroquinate. 2-Dehydro-3-deoxy-D-arabino-heptonate 7-phosphate <=> 3-Dehydroquinate + Orthophosphate (R03083, EC 4.2.3.4). Catalysed by 3-dehydroquinate synthase: aroB (XDD1_0070).
(3) 3-Dehydroquinate <=> 3-Dehydroshikimate. 3-Dehydroquinate <=> 3-Dehydroshikimate + H2O (R03084, EC 4.2.1.10). Catalysed by 3-dehydroquinate dehydratase II: aroQ (XDD1_3556).
(4) 3-Dehydroshikimate <=> Shikimate. Shikimate + NADP+ <=> 3-Dehydroshikimate + NADPH + H+ (R02413, EC 1.1.1.25). Catalysed by shikimate dehydrogenase: aroE (XDD1_0317).
(5) Shikimate <=> Shikimate 3-phosphate. ATP + Shikimate <=> ADP + Shikimate 3-phosphate (R02412, EC 2.7.1.71). Catalysed by shikimate kinase: aroK (XDD1_0071), aroL (XDD1_1194).
(6) Shikimate 3-phosphate <=> 5-O-(1-Carboxyvinyl)-3-phosphoshikimate. Phosphoenolpyruvate + Shikimate 3-phosphate <=> Orthophosphate + 5-O-(1-Carboxyvinyl)-3-phosphoshikimate (R03460, EC 2.5.1.19). Catalysed by 3-phosphoshikimate 1-carboxyvinyltransferase: aroA (XDD1_1571).
(7) 5-O-(1-Carboxyvinyl)-3-phosphoshikimate <=> Chorismate. 5-O-(1-Carboxyvinyl)-3-phosphoshikimate <=> Chorismate + Orthophosphate (R01714, EC 4.2.3.5). Catalysed by chorismate synthase: aroC (XDD1_2633).

Reaction sequence 9:
(1) Chorismate <=> Anthranilate. Chorismate + Ammonia <=> Anthranilate + Pyruvate + H2O (R00985, EC 4.1.3.27). Catalysed by anthranilate synthase component I: trpE (XDD1_2215); anthranilate synthase component II: trpG (XDD1_2216). Alternatively: Chorismate + L-Glutamine <=> Anthranilate + Pyruvate + L-Glutamate (R00986, EC 4.1.3.27). Catalysed by anthranilate synthase component I: trpE; anthranilate synthase component II: trpG.
(2) Anthranilate <=> N-(5-Phospho-D-ribosyl)anthranilate. N-(5-Phospho-D-ribosyl)anthranilate + Diphosphate <=> Anthranilate + 5-Phospho-alpha-D-ribose 1-diphosphate (R01073, EC 2.4.2.18). Catalysed by anthranilate phosphoribosyltransferase: trpD (XDD1_2217).
(3) N-(5-Phospho-D-ribosyl)anthranilate <=> 1-(2-Carboxyphenylamino)-1-deoxy-D-ribulose 5-phosphate (R03509, EC 5.3.1.24). Catalysed by indole-3-glycerol phosphate synthase / phosphoribosylanthranilate isomerase: trpC (XDD1_2218).
(4) 1-(2-Carboxyphenylamino)-1-deoxy-D-ribulose 5-phosphate <=> Indoleglycerol phosphate. 1-(2-Carboxyphenylamino)-1-deoxy-D-ribulose 5-phosphate <=> Indoleglycerol phosphate + CO2 + H2O (R03508, EC 4.1.1.48). Catalysed by indole-3-glycerol phosphate synthase / phosphoribosylanthranilate isomerase: trpC.
(5) Indoleglycerol phosphate <=> L-Tryptophan. L-Serine + Indoleglycerol phosphate <=> L-Tryptophan + D-Glyceraldehyde 3-phosphate + H2O (R02722, EC 4.2.1.20). Catalysed by tryptophan synthase alpha chain: trpA (XDD1_2220); tryptophan synthase beta chain: trpB (XDD1_2219).

Reaction sequence 10:
(1) Acetyl-CoA + Oxaloacetate <=> Citrate. Citrate + CoA <=> Acetyl-CoA + H2O + Oxaloacetate (R00351, EC 2.3.3.1, 2.3.3.5). Catalysed by citrate synthase: gltA (XDD1_1336); 2-methylcitrate synthase: prpC (XDD1_2883).
(2) Citrate <=> cis-Aconitate. Citrate <=> cis-Aconitate + H2O (R01325, EC 4.2.1.3). Catalysed by aconitate hydratase 2 / 2-methylisocitrate dehydratase: acnB (XDD1_2991); aconitate hydratase A / 2-methylisocitrate dehydratase: acnA (XDD1_2203).
(3) cis-Aconitate <=> Isocitrate. Isocitrate <=> cis-Aconitate + H2O (R01900, EC 4.2.1.3). Catalysed by aconitate hydratase 2 / 2-methylisocitrate dehydratase: acnB; aconitate hydratase A / 2-methylisocitrate dehydratase: acnA.
(4) Isocitrate <=> Glyoxylate. Isocitrate <=> Succinate + Glyoxylate (R00479, EC 4.1.3.1). Catalysed by isocitrate/methylisocitrate lyase: aceA (XDD1_3270).
(5) Acetyl-CoA + Glyoxylate <=> (S)-Malate. (S)-Malate + CoA <=> Acetyl-CoA + H2O + Glyoxylate (R00472, EC 2.3.3.9). Catalysed by malate synthase: aceB (XDD1_3271).
(6) (S)-Malate <=> Oxaloacetate. (S)-Malate + NAD+ <=> Oxaloacetate + NADH + H+ (R00342, EC 1.1.1.37). Catalysed by malate dehydrogenase: mdh (XDD1_0455).

Reaction sequence 11:
(1) L-Aspartate <=> 4-Phospho-L-aspartate. ATP + L-Aspartate <=> ADP + 4-Phospho-L-aspartate (R00480, EC 2.7.2.4). Catalysed by aspartate kinase: lysC (XDD1_3263); bifunctional aspartokinase / homoserine dehydrogenase 1: thrA (XDD1_0780); bifunctional aspartokinase / homoserine dehydrogenase 2: metL (XDD1_0203).
(2) 4-Phospho-L-aspartate <=> L-Aspartate 4-semialdehyde. L-Aspartate 4-semialdehyde + Orthophosphate + NADP+ <=> 4-Phospho-L-aspartate + NADPH + H+ (R02291, EC 1.2.1.11). Catalysed by aspartate-semialdehyde dehydrogenase: asd (XDD1_0009).
(3) L-Aspartate 4-semialdehyde <=> L-Homoserine. L-Homoserine + NAD+ <=> L-Aspartate 4-semialdehyde + NADH + H+ (R01773, EC 1.1.1.3). Catalysed by bifunctional aspartokinase / homoserine dehydrogenase 1: thrA; bifunctional aspartokinase / homoserine dehydrogenase 2: metL. Alternatively: L-Homoserine + NADP+ <=> L-Aspartate 4-semialdehyde + NADPH + H+ (R01775, EC 1.1.1.3). Catalysed by bifunctional aspartokinase / homoserine dehydrogenase 1: thrA; bifunctional aspartokinase / homoserine dehydrogenase 2: metL.
(4) L-Homoserine <=> O-Phospho-L-homoserine. ATP + L-Homoserine <=> ADP + O-Phospho-L-homoserine (R01771, EC 2.7.1.39). Catalysed by homoserine kinase: thrB (XDD1_0779).
(5) O-Phospho-L-homoserine <=> L-Threonine. O-Phospho-L-homoserine + H2O <=> L-Threonine + Orthophosphate (R01466, EC 4.2.3.1). Catalysed by threonine synthase: thrC (XDD1_0778).

Reaction sequence 12:
(1) Ammonia <=> L-Glutamine. ATP + L-Glutamate + Ammonia <=> ADP + Orthophosphate + L-Glutamine (R00253, EC 6.3.1.2). Catalysed by glutamine synthetase: glnA (XDD1_3833).
(2) L-Glutamine <=> Carbamoyl phosphate. 2 ATP + L-Glutamine + HCO3- + H2O <=> 2 ADP + Orthophosphate + L-Glutamate + Carbamoyl phosphate (R00575, EC 6.3.5.5). Catalysed by carbamoyl-phosphate synthase large subunit: carB (XDD1_0742); carbamoyl-phosphate synthase small subunit: carA (XDD1_0743).
(3) Carbamoyl phosphate <=> L-Citrulline. Carbamoyl phosphate + L-Ornithine <=> Orthophosphate + L-Citrulline (R01398, EC 2.1.3.3). Catalysed by ornithine carbamoyltransferase: argI (XDD1_0529).
(4) L-Citrulline <=> N-(L-Arginino)succinate. ATP + L-Citrulline + L-Aspartate <=> AMP + Diphosphate + N-(L-Arginino)succinate (R01954, EC 6.3.4.5). Catalysed by argininosuccinate synthase: argG (XDD1_0218).
(5) N-(L-Arginino)succinate <=> L-Arginine. N-(L-Arginino)succinate <=> Fumarate + L-Arginine (R01086, EC 4.3.2.1). Catalysed by argininosuccinate lyase: argH (XDD1_0219), XDD1_1211.
(6) L-Arginine <=> CO2 + Ammonia. L-Arginine + 2 H2O <=> L-Ornithine + CO2 + 2 Ammonia (R13308, EC 3.5.3.27). Catalysed by arginine dihydrolase: XDD1_2168.

Reaction sequence 13:
(1) 3-Methyl-2-oxobutanoic acid + Acetyl-CoA <=> alpha-Isopropylmalate. alpha-Isopropylmalate + CoA <=> Acetyl-CoA + 3-Methyl-2-oxobutanoic acid + H2O (R01213, EC 2.3.3.13). Catalysed by 2-isopropylmalate synthase: leuA (XDD1_3033).
(2) alpha-Isopropylmalate <=> (2R,3S)-3-Isopropylmalate. alpha-Isopropylmalate <=> 2-Isopropylmaleate + H2O (R03968, EC 4.2.1.33). Catalysed by 3-isopropylmalate/(R)-2-methylmalate dehydratase large subunit: IIL (XDD1_1145); 3-isopropylmalate/(R)-2-methylmalate dehydratase small subunit: leuD (XDD1_1146). Then: (2R,3S)-3-Isopropylmalate <=> 2-Isopropylmaleate + H2O (R04001, EC 4.2.1.33). Catalysed by 3-isopropylmalate/(R)-2-methylmalate dehydratase large subunit: IIL; 3-isopropylmalate/(R)-2-methylmalate dehydratase small subunit: leuD.
(3) (2R,3S)-3-Isopropylmalate => 4-Methyl-2-oxopentanoate. (2R,3S)-3-Isopropylmalate + NAD+ <=> (2S)-2-Isopropyl-3-oxosuccinate + NADH + H+ (R04426, EC 1.1.1.85). Catalysed by 3-isopropylmalate dehydrogenase: leuB (XDD1_3034). Then: 4-Methyl-2-oxopentanoate + CO2 <=> (2S)-2-Isopropyl-3-oxosuccinate (R01652). Non-enzymatic.

Reaction sequence 14:
(1) Chorismate <=> Prephenate (R01715, EC 5.4.99.5). Catalysed by chorismate mutase / prephenate dehydratase: pheA (XDD1_1218); chorismate mutase / prephenate dehydrogenase: tyrA (XDD1_1217).
(2) Prephenate <=> Phenylpyruvate. Prephenate <=> Phenylpyruvate + H2O + CO2 (R01373, EC 4.2.1.51). Catalysed by chorismate mutase / prephenate dehydratase: pheA.
(3) Phenylpyruvate <=> L-Phenylalanine. L-Phenylalanine + 2-Oxoglutarate <=> Phenylpyruvate + L-Glutamate (R00694, EC 2.6.1.1, 2.6.1.57, 2.6.1.9). Catalysed by aspartate aminotransferase: aspC (XDD1_1590); histidinol-phosphate aminotransferase: hisC; aromatic-amino-acid transaminase: tyrB (XDD1_3230).

The pathway described above: Biosynthesis of secondary metabolites - Xenorhabdus doucetiae
KEGG pathway xdo01110
Class: Pathway map
